# Sulfur cycle - Neomoorella thermoacetica DSM 521
KEGG pathway mtho01320
Organism: Neomoorella thermoacetica DSM 521 (Prokaryotes > Bacteria > Clostridia > Neomoorella)
Projected from a reference pathway through KEGG orthologs, so not all of it need apply to this organism.
Class: Pathway map

## Dissimilatory sulfate reduction, sulfate => H2S (module M00596, partly present)
Step 1: Sulfate => Adenylyl sulfate. Reaction R00529. No gene is listed for this step.
Step 2: Adenylyl sulfate => Sulfite. Reaction R08553. No gene is listed for this step.
Step 3: Sulfite => Protein-trisulfide. Protein-trisulfide + NAD+ + 3 H2O <=> Protein dithiol + Sulfite + NADH + H+ (R00861, EC 1.8.1.22). Catalysed by dissimilatory sulfite reductase alpha subunit: dsvA1 (MOTHE_c16000), dsvA2 (MOTHE_c16360); dissimilatory sulfite reductase beta subunit: dsvB1 (MOTHE_c15990), dsvB2 (MOTHE_c16350).
Step 4: Protein-trisulfide => Hydrogen sulfide. Hydrogen sulfide + Protein dithiol + 2 p-Benzoquinone <=> Protein-trisulfide + 2 Hydroquinone (R13227, EC 1.8.5.10). Catalysed by [DsrC]-trisulfide reductase subunit M: MOTHE_c16010; [DsrC]-trisulfide reductase subunit K: MOTHE_c16050; [DsrC]-trisulfide reductase subunit J: MOTHE_c16040; [DsrC]-trisulfide reductase subunit O: ttrB1 (MOTHE_c16030); [DsrC]-trisulfide reductase subunit P: MOTHE_c16020.

## Further reactions
- Hydrogen sulfide => L-Cysteine. O-Acetyl-L-serine + Hydrogen sulfide <=> L-Cysteine + Acetate (R00897, EC 2.5.1.47). Catalysed by cysteine synthase: cysK1 (MOTHE_c17130), cysK2 (MOTHE_c20120).

## Modules complete in this genome
- Cysteine biosynthesis, serine => cysteine (M00021)
